Lipoic acid metabolism - Lactococcus lactis subsp. cremoris NZ9000
KEGG pathway lln00785
Organism: Lactococcus lactis subsp. cremoris NZ9000 (Prokaryotes > Bacteria > Bacilli > Lactococcus)
The steps and any description are KEGG's general ones. This genome's genes are matched to them by orthology.
Class: Metabolism > Metabolism of cofactors and vitamins

[Pyruvate oxidation, pyruvate => acetyl-CoA (module M00307, complete in this genome)]
1. Pyruvate + Thiamin diphosphate => 2-(alpha-Hydroxyethyl)thiamine diphosphate. Pyruvate + Thiamin diphosphate <=> 2-(alpha-Hydroxyethyl)thiamine diphosphate + CO2 (R00014, EC 1.2.4.1). Catalysed by pyruvate dehydrogenase E1 component subunit alpha: LLNZ_00365; pyruvate dehydrogenase E1 component subunit beta: LLNZ_00360.
2. 2-(alpha-Hydroxyethyl)thiamine diphosphate + Enzyme N6-(lipoyl)lysine <=> [Dihydrolipoyllysine-residue acetyltransferase] S-acetyldihydrolipoyllysine + Thiamin diphosphate (R03270, EC 1.2.4.1). Catalysed by pyruvate dehydrogenase E1 component subunit alpha: LLNZ_00365; pyruvate dehydrogenase E1 component subunit beta: LLNZ_00360.
3. [Dihydrolipoyllysine-residue acetyltransferase] S-acetyldihydrolipoyllysine => Acetyl-CoA + Enzyme N6-(dihydrolipoyl)lysine. Acetyl-CoA + Enzyme N6-(dihydrolipoyl)lysine <=> CoA + [Dihydrolipoyllysine-residue acetyltransferase] S-acetyldihydrolipoyllysine (R02569, EC 2.3.1.12). Catalysed by pyruvate dehydrogenase E2 component (dihydrolipoyllysine-residue acetyltransferase): LLNZ_00355.
- Alternative to steps 1-3: Pyruvate => Acetyl-CoA. Pyruvate + CoA + NAD+ <=> Acetyl-CoA + CO2 + NADH + H+ (R00209, EC 1.2.1.104). Catalysed by pyruvate dehydrogenase E1 component subunit alpha: LLNZ_00365; pyruvate dehydrogenase E1 component subunit beta: LLNZ_00360; dihydrolipoyl dehydrogenase: LLNZ_00350; pyruvate dehydrogenase E2 component (dihydrolipoyllysine-residue acetyltransferase): LLNZ_00355. Alternatively: 2 Reduced ferredoxin + Acetyl-CoA + CO2 + 2 H+ <=> 2 Oxidized ferredoxin + Pyruvate + CoA (R01196, EC 1.2.7.1). Catalysed by pyruvate-ferredoxin/flavodoxin oxidoreductase: LLNZ_02315. Alternatively: Pyruvate + CoA + Oxidized flavodoxin <=> Acetyl-CoA + CO2 + Reduced flavodoxin (R10866, EC 1.2.8.1). Catalysed by pyruvate-ferredoxin/flavodoxin oxidoreductase: LLNZ_02315.
4. Enzyme N6-(dihydrolipoyl)lysine <=> Enzyme N6-(lipoyl)lysine. Enzyme N6-(dihydrolipoyl)lysine + NAD+ <=> Enzyme N6-(lipoyl)lysine + NADH + H+ (R07618, EC 1.8.1.4). Catalysed by dihydrolipoyl dehydrogenase: LLNZ_00350.

[Further reactions]
- Dihydrolipoylprotein <=> Lipoylprotein. Dihydrolipoylprotein + NAD+ <=> Lipoylprotein + NADH + H+ (R03815, EC 1.8.1.4). Catalysed by dihydrolipoyl dehydrogenase: LLNZ_00350.
- (R)-Lipoate => Lipoyl-AMP. ATP + (R)-Lipoate <=> Diphosphate + Lipoyl-AMP (R07770, EC 6.3.1.20). Catalysed by lipoate---protein ligase: LLNZ_00370.
- Octanoic acid => [Lipoyl-carrier protein E2]-N6-octanoyl-L-lysine. ATP + Octanoic acid + Lipoyl-carrier protein E2 <=> [Lipoyl-carrier protein E2]-N6-octanoyl-L-lysine + AMP + Diphosphate (R12429, EC 6.3.1.20). Catalysed by lipoate---protein ligase: LLNZ_00370.
- (R)-Lipoate => Lipoylprotein. ATP + (R)-Lipoate + Glycine cleavage system H <=> Lipoylprotein + AMP + Diphosphate (R12433, EC 6.3.1.20). Catalysed by lipoate---protein ligase: LLNZ_00370.
- Dihydrolipoate => Dihydrolipoyl-AMP. ATP + Dihydrolipoate <=> Dihydrolipoyl-AMP + Diphosphate (R12434). Catalysed by lipoate---protein ligase: LLNZ_00370.
- (R)-Lipoate => Enzyme N6-(lipoyl)lysine. ATP + (R)-Lipoate + Lipoyl-carrier protein E2 <=> Enzyme N6-(lipoyl)lysine + AMP + Diphosphate (R12449, EC 6.3.1.20). Catalysed by lipoate---protein ligase: LLNZ_00370.

[Modules complete in this genome]
- Pyruvate oxidation, pyruvate => acetyl-CoA (M00307)
